Cardiolipin Biosynthesis CL(15:1(11Z)/16:0/16:1(11Z)/25:1(11Z)) (PW012029)

Organism: Saccharomyces cerevisiae S288C
Source: YMDB

Reactions of these enzymes among the pathway's metabolites:
1. PA(15:1(11Z)/16:0) + Hydrogen Ion + Cytidine triphosphate => Pyrophosphate + CDP-DG(15:1(11Z)/16:0); enzyme: Phosphatidate cytidylyltransferase (CDS1), Phosphatidate cytidylyltransferase, mitochondrial (TAM41)
2. CDP-DG(15:1(11Z)/16:0) + Glycerol 3-phosphate => PGP(15:1(11Z)/16:0) + Hydrogen Ion + Cytidine monophosphate; enzyme: CDP-diacylglycerol--glycerol-3-phosphate 3-phosphatidyltransferase (PGS1)
3. PGP(15:1(11Z)/16:0) + Water => Phosphate + PG(15:1(11Z)/16:0); enzyme: Phosphatidylglycerophosphatase GEP4, mitochondrial (GEP4)
4. PG(15:1(11Z)/16:0) + CDP-DG(16:1(11Z)/25:1(11Z)) => Cytidine monophosphate + Hydrogen Ion + CL(15:1(11Z)/16:0/16:1(11Z)/25:1(11Z)); enzyme: Cardiolipin synthase (CRD1)
5. CL(15:1(11Z)/16:0/16:1(11Z)/25:1(11Z)) => 1-MLCL(0:0/16:0/16:0/16:0); enzyme: Cld1p (N1P9W4)
6. 2-MLCL(16:0/16:0/16:0/0:0) => CL(15:1(11Z)/16:0/16:1(11Z)/25:1(11Z)); enzyme: Taz1p (N1NWI7)

Proteins:
Probable 1-acyl-sn-glycerol-3-phosphate acyltransferase (SLC1, YDL052C, P33333); Glycerol-3-phosphate O-acyltransferase 1 (GPT1, YBL011W, P32784); Glycerol-3-phosphate O-acyltransferase 2 (GPT2, YKR067W, P36148); Lysophospholipid acyltransferase (ALE1, YOR175C, Q08548); CDP-diacylglycerol--glycerol-3-phosphate 3-phosphatidyltransferase (PGS1, YCL004W, P25578); Phosphatidate cytidylyltransferase (CDS1, YBR029C, P38221); Cardiolipin synthase (CRD1, YDL142C, Q07560); Lipase 5 (TGL5, YOR081C, Q12043); Lipase 4 (TGL4, YKR089C, P36165); Phosphatidylglycerophosphatase GEP4, mitochondrial (GEP4, YHR100C, P38812); Taz1p (N1NWI7); Cld1p (N1P9W4); Mitochondrial distribution and morphology protein 35 (MDM35, YKL053C-A, O60200); Mitochondrial distribution and morphology protein 10 (MDM10, YAL010C, P18409); Maintenance of mitochondrial morphology protein 1 (MMM1, YLL006W, P41800); Mitochondrial distribution and morphology protein 34 (MDM34, YGL219C, P53083); Phosphatidate cytidylyltransferase, mitochondrial (TAM41, YGR046W, P53230); Protein UPS1, mitochondrial (UPS1, YLR193C, Q05776); Lysophosphatidic acid:oleoyl-CoA acyltransferase 1 (LOA1, YPR139C, Q06508); Mitochondrial distribution and morphology protein 12 (MDM12, YOL009C, Q92328)

Metabolites:
Coenzyme A; Glycerol 3-phosphate; Pyrophosphate; LPA(16:0/0:0); Cytidine triphosphate; Palmityl-CoA; Dihydroxyacetone phosphate; Cytidine monophosphate; NADPH; NADP; hexadec-2-enoyl-CoA; palmitoyl-CoA; hydron; water; phosphate; PA(16:0/16:1(9Z)); CL(15:1(11Z)/16:0/16:1(11Z)/25:1(11Z)); 1-MLCL(0:0/16:0/16:0/16:0); 2-MLCL(16:0/16:0/16:0/0:0); CDP-DG(15:1(11Z)/16:0); CDP-DG(16:1(11Z)/25:1(11Z)); PA(15:1(11Z)/16:0); PGP(15:1(11Z)/16:0); PG(15:1(11Z)/16:0); Glycerone phosphate